Cell Envelope Biosynthesis in Escherichia coli str. K-12 substr. MG1655
Subsystem of m9-EX_pyr_e:5.0-EX_ura_e:6.67Context_Model (extrevaro/e-merlin), a genome-scale metabolic model of Escherichia coli str. K-12 substr. MG1655. It holds 58 reactions and 35 genes.
The model file names no subsystems; reactions are grouped by the subsystem or pathway that their identifiers have in BiGG, VMH, KEGG or MetaCyc, so a group may be only a fragment of its pathway.

1. 3-hydroxyacyl-[acyl-carrier-protein] dehydratase (n-C10:0), EC 2.3.1.-, 2.3.1.85, 2.3.1.86
   (R)-3-Hydroxydecanoyl-[acyl-carrier protein] => H2O + Trans-Dec-2-enoyl-[acyl-carrier protein]  (cytosol)
   Genes: fabZ [b0180] or fabA [b0954]

2. Trans-2-decenoyl-ACP isomerase
   Trans-Dec-2-enoyl-[acyl-carrier protein] <=> Cis-dec-3-enoyl-[acyl-carrier protein] (n-C10:1)  (cytosol)
   Genes: fabA [b0954]

3. 3-hydroxyacyl-[acyl-carrier-protein] dehydratase (n-C12:0), EC 2.3.1.-, 2.3.1.85, 2.3.1.86
   (R)-3-Hydroxydodecanoyl-[acyl-carrier protein] => H2O + Trans-Dodec-2-enoyl-[acyl-carrier protein]  (cytosol)
   Genes: fabZ [b0180] or fabA [b0954]

4. 3-hydroxyacyl-[acyl-carrier-protein] dehydratase (n-C12:1), EC 4.2.1.61
   (R)-3-hydroxy-cis-dodec-5-enoyl-[acyl-carrier protein] => H2O + Trans-3-cis-5-dodecenoyl-[acyl-carrier protein]  (cytosol)
   Genes: fabZ [b0180] or fabA [b0954]

5. 3-hydroxyacyl-[acyl-carrier-protein] dehydratase (n-C14:1), EC 4.2.1.61
   (R)-3-hydroxy-cis-myristol-7-eoyl-[acyl-carrier protein] => H2O + Trans-3-cis-7-myristoleoyl-[acyl-carrier protein]  (cytosol)
   Genes: fabZ [b0180] or fabA [b0954]

6. 3-hydroxyacyl-[acyl-carrier-protein] dehydratase (n-C16:0), EC 2.3.1.-, 2.3.1.85, 2.3.1.86
   R-3-hydroxypalmitoyl-[acyl-carrier protein] => H2O + Trans-Hexadec-2-enoyl-[acyl-carrier protein]  (cytosol)
   Genes: fabZ [b0180] or fabA [b0954]

7. 3-hydroxyacyl-[acyl-carrier-protein] dehydratase (n-C16:1), EC 4.2.1.61
   (R)-3-hydroxy-cis-palm-9-eoyl-[acyl-carrier protein] => H2O + Trans-3-cis-9-palmitoleoyl-[acyl-carrier protein]  (cytosol)
   Genes: fabZ [b0180] or fabA [b0954]

8. 3-hydroxyacyl-[acyl-carrier-protein] dehydratase (n-C18:0), EC 2.3.1.-, 4.2.1.-, 4.2.1.61
   (R)-3-Hydroxyoctadecanoyl-[acyl-carrier protein] => H2O + Trans-octadec-2-enoyl-[acyl-carrier protein]  (cytosol)
   Genes: fabZ [b0180] or fabA [b0954]

9. 3-hydroxyacyl-[acyl-carrier-protein] dehydratase (n-C18:1), EC 4.2.1.61
   (R)-3-hydroxy-cis-vacc-11-enoyl-[acyl-carrier protein] => H2O + Trans-3-cis-11-vacceoyl-[acyl-carrier protein]  (cytosol)
   Genes: fabZ [b0180] or fabA [b0954]

10. 3-hydroxyacyl-[acyl-carrier-protein] dehydratase (n-C4:0), EC 4.2.1.58
   (3R)-3-Hydroxyacyl-[acyl-carrier protein] => But-2-enoyl-[acyl-carrier protein] + H2O  (cytosol)
   Genes: fabZ [b0180] or fabA [b0954]

11. 3-hydroxyacyl-[acyl-carrier-protein] dehydratase (n-C6:0), EC 2.3.1.-, 2.3.1.85, 2.3.1.86
   (R)-3-Hydroxyhexanoyl-[acyl-carrier protein] => H2O + Trans-Hex-2-enoyl-[acyl-carrier protein]  (cytosol)
   Genes: fabZ [b0180] or fabA [b0954]

12. 3-hydroxyacyl-[acyl-carrier-protein] dehydratase (n-C8:0), EC 2.3.1.-, 2.3.1.85, 2.3.1.86
   (R)-3-Hydroxyoctanoyl-[acyl-carrier protein] => H2O + Trans-Oct-2-enoyl-[acyl-carrier protein]  (cytosol)
   Genes: fabZ [b0180] or fabA [b0954]

13. D-alanine-D-alanine ligase (reversible), EC 6.3.2.4
   2 D-Alanine + ATP C10H12N5O13P3 <=> ADP C10H12N5O10P2 + D-Alanyl-D-alanine + H+ + Phosphate  (cytosol)
   Genes: ddlB [b0092] or ddlA [b0381]

14. UDP-N-acetylmuramoyl-L-alanyl-D-glutamyl-meso-2,6-diaminopimeloyl-D-alanyl-D-alanine synthetase, EC 6.3.2.10
   D-Alanyl-D-alanine + ATP C10H12N5O13P3 + UDP-N-acetylmuramoyl-L-alanyl-D-gamma-glutamyl-meso-2,6-diaminopimelate => ADP C10H12N5O10P2 + H+ + Phosphate + UDP-N-acetylmuramoyl-L-alanyl-D-glutamyl-meso-2,6-diaminopimeloyl-D-alanyl-D-alanine  (cytosol)
   Genes: murF [b0086]

15. Phospho-N-acetylmuramoyl-pentapeptide-transferase (meso-2,6-diaminopimelate), EC 2.7.8.13
   Undecaprenyl phosphate + UDP-N-acetylmuramoyl-L-alanyl-D-glutamyl-meso-2,6-diaminopimeloyl-D-alanyl-D-alanine => Undecaprenyl-diphospho-N-acetylmuramoyl-L-alanyl-D-glutamyl-meso-2,6-diaminopimeloyl-D-alanyl-D-alanine + UMP C9H11N2O9P  (cytosol)
   Genes: mraY [b0087]

16. UDP-N-acetylglucosamine-N-acetylmuramyl-(pentapeptide)pyrophosphoryl-undecaprenol N-acetylglucosamine transferase, EC 2.4.1.227
   UDP-N-acetyl-D-glucosamine + Undecaprenyl-diphospho-N-acetylmuramoyl-L-alanyl-D-glutamyl-meso-2,6-diaminopimeloyl-D-alanyl-D-alanine => H+ + Undecaprenyl-diphospho-N-acetylmuramoyl-(N-acetylglucosamine)-L-ala-D-glu-meso-2,6-diaminopimeloyl-D-ala-D-ala + UDP C9H11N2O12P2  (cytosol)
   Genes: murG [b0090]

17. Glucosamine-1-phosphate N-acetyltransferase, EC 2.3.1.157, 2.3.1.4
   Acetyl-CoA + D-Glucosamine 1-phosphate => N-Acetyl-D-glucosamine 1-phosphate + CoA + H+  (cytosol)
   Genes: glmU [b3730]

18. UDP-N-acetylglucosamine diphosphorylase, EC 2.7.7.23
   N-Acetyl-D-glucosamine 1-phosphate + H+ + UTP C9H11N2O15P3 => Diphosphate + UDP-N-acetyl-D-glucosamine  (cytosol)
   Genes: glmU [b3730]

19. UDP-N-acetylglucosamine 1-carboxyvinyltransferase, EC 2.5.1.7
   Phosphoenolpyruvate + UDP-N-acetyl-D-glucosamine => Phosphate + UDP-N-acetyl-3-O-(1-carboxyvinyl)-D-glucosamine  (cytosol)
   Genes: murA [b3189]

20. UDP-N-acetylenolpyruvoylglucosamine reductase, EC 1.3.1.98
   H+ + NADPH + UDP-N-acetyl-3-O-(1-carboxyvinyl)-D-glucosamine => NADP+ + UDP-N-acetylmuramate  (cytosol)
   Genes: murB [b3972]

21. UDP-N-acetylmuramoyl-L-alanine synthetase, EC 6.3.2.8
   L-Alanine + ATP C10H12N5O13P3 + UDP-N-acetylmuramate => ADP C10H12N5O10P2 + H+ + Phosphate + UDP-N-acetylmuramoyl-L-alanine  (cytosol)
   Genes: murC [b0091]

22. UDP-N-acetylmuramoyl-L-alanyl-D-glutamate synthetase, EC 6.3.2.9
   ATP C10H12N5O13P3 + D-Glutamate + UDP-N-acetylmuramoyl-L-alanine => ADP C10H12N5O10P2 + H+ + Phosphate + UDP-N-acetylmuramoyl-L-alanyl-D-glutamate  (cytosol)
   Genes: murD [b0088]

23. UDP-N-acetylmuramoyl-L-alanyl-D-glutamyl-meso-2,6-diaminopimelate synthetase, EC 6.3.2.13
   Meso-2,6-Diaminoheptanedioate + ATP C10H12N5O13P3 + UDP-N-acetylmuramoyl-L-alanyl-D-glutamate => ADP C10H12N5O10P2 + H+ + Phosphate + UDP-N-acetylmuramoyl-L-alanyl-D-gamma-glutamyl-meso-2,6-diaminopimelate  (cytosol)
   Genes: murE [b0085]

24. Fatty-acid-CoA ligase (decanoate transport via vectoral Co-A coupling)
   ATP C10H12N5O13P3 [cytosol] + CoA [cytosol] + Decanoate (n-C10:0) [periplasm] + H+ [periplasm] => AMP C10H12N5O7P [cytosol] + Decanoyl-CoA (n-C10:0CoA) [cytosol] + H+ [cytosol] + Diphosphate [cytosol]
   Genes: fadK [b1701] or fadD [b1805]

25. Fatty-acid-CoA ligase (dodecanoate transport via vectoral Co-A coupling)
   ATP C10H12N5O13P3 [cytosol] + CoA [cytosol] + Dodecanoate (n-C12:0) [periplasm] + H+ [periplasm] => AMP C10H12N5O7P [cytosol] + Dodecanoyl-CoA (n-C12:0CoA) [cytosol] + H+ [cytosol] + Diphosphate [cytosol]
   Genes: fadK [b1701] or fadD [b1805]

26. Fatty-acid-CoA thioesterase (dodecanoate), EC 3.1.2.2
   Dodecanoyl-CoA (n-C12:0CoA) + H2O => Dodecanoate (n-C12:0) + CoA + H+  (cytosol)
   Genes: tesB [b0452]

27. Acyl-[acyl-carrier-protein] synthetase  (n-C12:0), EC 6.2.1.
   Acyl carrier protein + ATP C10H12N5O13P3 + Dodecanoate (n-C12:0) => AMP C10H12N5O7P + Dodecanoyl-ACP (n-C12:0ACP) + Diphosphate  (cytosol)
   Genes: acpP [b1094] and aas [b2836]

28. 3-oxoacyl-[acyl-carrier-protein] synthase (n-C14:0), EC 2.3.1.86
   Dodecanoyl-ACP (n-C12:0ACP) + Malonyl-[acyl-carrier protein] + H+ => Acyl carrier protein + 3-Oxotetradecanoyl-[acyl-carrier protein] + CO2  (cytosol)
   Genes: fabF [b1095] or fabB [b2323]

29. 3-oxoacyl-[acyl-carrier-protein] reductase (n-C14:0), EC 1.1.1.100, 2.3.1.-, 2.3.1.85
   3-Oxotetradecanoyl-[acyl-carrier protein] + H+ + NADPH <=> (R)-3-Hydroxytetradecanoyl-[acyl-carrier protein] + NADP+  (cytosol)
   Genes: fabG [b1093]

30. 3-hydroxyacyl-[acyl-carrier-protein] dehydratase (n-C14:0), EC 2.3.1.-, 2.3.1.85, 2.3.1.86
   (R)-3-Hydroxytetradecanoyl-[acyl-carrier protein] => H2O + Trans-Tetradec-2-enoyl-[acyl-carrier protein]  (cytosol)
   Genes: fabZ [b0180] or fabA [b0954]

31. Acyl-[acyl-carrier-protein] synthetase (n-C14:0), EC 6.2.1.20
   Acyl carrier protein + ATP C10H12N5O13P3 + Tetradecanoate (n-C14:0) => AMP C10H12N5O7P + Myristoyl-ACP (n-C14:0ACP) + Diphosphate  (cytosol)
   Genes: acpP [b1094] and aas [b2836]

32. Acyl-[acyl-carrier-protein] synthetase  (n-C16:0), EC 6.2.1.20
   Acyl carrier protein + ATP C10H12N5O13P3 + Hexadecanoate (n-C16:0) => AMP C10H12N5O7P + Palmitoyl-ACP (n-C16:0ACP) + Diphosphate  (cytosol)
   Genes: acpP [b1094] and aas [b2836]

33. Acyl-[acyl-carrier-protein] synthetase  (n-C16:1)
   Acyl carrier protein + ATP C10H12N5O13P3 + Hexadecenoate (n-C16:1) => AMP C10H12N5O7P + Cis-hexadec-9-enoyl-[acyl-carrier protein] (n-C16:1) + Diphosphate  (cytosol)
   Genes: acpP [b1094] and aas [b2836]

34. Acyl-[acyl-carrier-protein] synthetase  (n-C18:1)
   Acyl carrier protein + ATP C10H12N5O13P3 + Octadecenoate (n-C18:1) => AMP C10H12N5O7P + Cis-octadec-11-enoyl-[acyl-carrier protein] (n-C18:1) + Diphosphate  (cytosol)
   Genes: acpP [b1094] and aas [b2836]

35. Fatty-acid-CoA ligase (tetradecanoate transport via vectoral Co-A coupling)
   ATP C10H12N5O13P3 [cytosol] + CoA [cytosol] + H+ [periplasm] + Tetradecanoate (n-C14:0) [periplasm] => AMP C10H12N5O7P [cytosol] + H+ [cytosol] + Diphosphate [cytosol] + Tetradecanoyl-CoA (n-C14:0CoA) [cytosol]
   Genes: fadK [b1701] or fadD [b1805]

36. Fatty-acid-CoA thioesterase (tetradecanoate), EC 3.1.2.2
   H2O + Tetradecanoyl-CoA (n-C14:0CoA) => CoA + H+ + Tetradecanoate (n-C14:0)  (cytosol)
   Genes: tesB [b0452]

37. Glucose-1-phosphate thymidylyltransferase, EC 2.7.7.24
   D-Glucose 1-phosphate + DTTP C10H13N2O14P3 + H+ => DTDPglucose + Diphosphate  (cytosol)
   Genes: rfbA [b2039] or rffH [b3789]

38. DTDPglucose 4,6-dehydratase, EC 4.2.1.46
   DTDPglucose => DTDP-4-dehydro-6-deoxy-D-glucose + H2O  (cytosol)
   Genes: rfbB [b2041] or rffG [b3788]

39. DTDP-4-dehydrorhamnose 3,5-epimerase, EC 5.1.3.13
   DTDP-4-dehydro-6-deoxy-D-glucose => DTDP-4-dehydro-6-deoxy-L-mannose  (cytosol)
   Genes: rfbC [b2038]

40. DTDP-4-dehydrorhamnose reductase, EC 1.1.1.133
   DTDP-4-dehydro-6-deoxy-L-mannose + H+ + NADPH => DTDP-L-rhamnose + NADP+  (cytosol)
   Genes: rfbD [b2040]

41. Fatty-acid-CoA ligase (tetradecenoate transport via vectoral Co-A coupling)
   ATP C10H12N5O13P3 [cytosol] + CoA [cytosol] + H+ [periplasm] + Tetradecenoate (n-C14:1) [periplasm] => AMP C10H12N5O7P [cytosol] + H+ [cytosol] + Diphosphate [cytosol] + Tetradecenoyl-CoA (n-C14:1CoA) [cytosol]
   Genes: fadK [b1701] or fadD [b1805]

42. Fatty-acid-CoA ligase (hexadecanoate transport via vectoral Co-A coupling)
   ATP C10H12N5O13P3 [cytosol] + CoA [cytosol] + H+ [periplasm] + Hexadecanoate (n-C16:0) [periplasm] => AMP C10H12N5O7P [cytosol] + H+ [cytosol] + Palmitoyl-CoA (n-C16:0CoA) [cytosol] + Diphosphate [cytosol]
   Genes: fadK [b1701] or fadD [b1805]

43. Fatty-acid-CoA thioesterase (hexadecanoate), EC 3.1.2.2, 3.1.2.22
   H2O + Palmitoyl-CoA (n-C16:0CoA) => CoA + H+ + Hexadecanoate (n-C16:0)  (cytosol)
   Genes: tesB [b0452]

44. Fatty-acid-CoA ligase (hexadecenoate transport via vectoral Co-A coupling)
   ATP C10H12N5O13P3 [cytosol] + CoA [cytosol] + H+ [periplasm] + Hexadecenoate (n-C16:1) [periplasm] => AMP C10H12N5O7P [cytosol] + H+ [cytosol] + Hexadecenoyl-CoA (n-C16:1CoA) [cytosol] + Diphosphate [cytosol]
   Genes: fadK [b1701] or fadD [b1805]

45. Fatty-acid-CoA thioesterase (hexadecenoate)
   H2O + Hexadecenoyl-CoA (n-C16:1CoA) => CoA + H+ + Hexadecenoate (n-C16:1)  (cytosol)
   Genes: tesB [b0452]

46. Fatty-acid-CoA ligase (octadecanoate transport via vectoral Co-A coupling)
   ATP C10H12N5O13P3 [cytosol] + CoA [cytosol] + H+ [periplasm] + Octadecanoate (n-C18:0) [periplasm] => AMP C10H12N5O7P [cytosol] + H+ [cytosol] + Diphosphate [cytosol] + Stearoyl-CoA (n-C18:0CoA) [cytosol]
   Genes: fadK [b1701] or fadD [b1805]

47. Fatty-acid-CoA ligase (octadecenoate transport via vectoral Co-A coupling)
   ATP C10H12N5O13P3 [cytosol] + CoA [cytosol] + H+ [periplasm] + Octadecenoate (n-C18:1) [periplasm] => AMP C10H12N5O7P [cytosol] + Octadecenoyl-CoA (n-C18:1CoA) [cytosol] + H+ [cytosol] + Diphosphate [cytosol]
   Genes: fadK [b1701] or fadD [b1805]

48. Fatty-acid-CoA thioesterase (octadecenoate)
   Octadecenoyl-CoA (n-C18:1CoA) + H2O => CoA + Octadecenoate (n-C18:1) + H+  (cytosol)
   Genes: tesB [b0452]

49. Fatty-acid-CoA ligase (hexanoate transport via vectoral Co-A coupling)
   ATP C10H12N5O13P3 [cytosol] + CoA [cytosol] + H+ [periplasm] + Hexanoate (n-C6:0) [periplasm] => AMP C10H12N5O7P [cytosol] + H+ [cytosol] + Hexanoyl-CoA (n-C6:0CoA) [cytosol] + Diphosphate [cytosol]
   Genes: fadK [b1701] or fadD [b1805]

50. Fatty-acid-CoA ligase (octanoate transport via vectoral Co-A coupling)
   ATP C10H12N5O13P3 [cytosol] + CoA [cytosol] + H+ [periplasm] + Octanoate (n-C8:0) [periplasm] => AMP C10H12N5O7P [cytosol] + H+ [cytosol] + Octanoyl-CoA (n-C8:0CoA) [cytosol] + Diphosphate [cytosol]
   Genes: fadK [b1701] or fadD [b1805]

51. Fatty-acid-CoA thioesterase (octanoate)
   H2O + Octanoyl-CoA (n-C8:0CoA) => CoA + Octanoate (n-C8:0) + H+  (cytosol)
   Genes: tesB [b0452]

52. UTP-glucose-1-phosphate uridylyltransferase (irreversible), EC 2.7.7.64, 2.7.7.9
   D-Glucose 1-phosphate + H+ + UTP C9H11N2O15P3 => Diphosphate + UDPglucose  (cytosol)
   Genes: galU [b1236]

53. Glutamate racemase, EC 5.1.1.3
   D-Glutamate <=> L-Glutamate  (cytosol)
   Genes: murI [b3967]

54. Mannose-1-phosphate guanylyltransferase (GDP), EC 2.7.7.22
   GDP C10H12N5O11P2 + H+ + D-Mannose 1-phosphate => GDP-D-mannose + Phosphate  (cytosol)
   Genes: cpsB [b2049]

55. Phosphoglucosamine mutase, EC 5.4.2.10
   D-Glucosamine 1-phosphate <=> D-Glucosamine 6-phosphate  (cytosol)
   Genes: glmM [b3176]

56. Undecaprenyl-diphosphatase
   H2O + Undecaprenyl diphosphate => H+ + Phosphate + Undecaprenyl phosphate  (cytosol)
   Genes: ybjG [b0841] or pgpB [b1278] or bacA [b3057]

57. Undecaprenyl-diphosphatase (periplasm)
   H2O + Undecaprenyl diphosphate => H+ + Phosphate + Undecaprenyl phosphate  (periplasm)
   Genes: ybjG [b0841] or pgpB [b1278] or bacA [b3057]

58. UDPgalactopyranose mutase, EC 5.4.99.9
   UDPgalactose => UDP-D-galacto-1,4-furanose  (cytosol)
   Genes: glf [b2036]